A KEGG organism pathway
Organism: Kosakonia oryzendophytica (Prokaryotes > Bacteria > Enterobacteria > Kosakonia)
Projected from a reference pathway through KEGG orthologs, so not all of it need apply to this organism.
Only part of this genome's gene assignments is listed here.

Reaction sequence 1
(1) Pyruvate => (S)-2-Acetolactate. (S)-2-Acetolactate + CO2 <=> 2 Pyruvate (R00226, EC 2.2.1.6). Catalysed by acetolactate synthase I/II/III large subunit: ilvB (O9K67_00115), alsS (O9K67_03835), ilvI (O9K67_20730), ilvG (O9K67_23800); acetolactate synthase I/III small subunit: ilvN (O9K67_00120), ilvN (O9K67_20725); acetolactate synthase II small subunit: ilvM (O9K67_23795).
(2) (S)-2-Acetolactate <=> 3-Hydroxy-3-methyl-2-oxobutanoic acid (R05071, EC 1.1.1.86). Catalysed by ketol-acid reductoisomerase: ilvC (O9K67_23770).
(3) 3-Hydroxy-3-methyl-2-oxobutanoic acid => (R)-2,3-Dihydroxy-3-methylbutanoate. (R)-2,3-Dihydroxy-3-methylbutanoate + NADP+ <=> 3-Hydroxy-3-methyl-2-oxobutanoic acid + NADPH + H+ (R04440, EC 1.1.1.86). Catalysed by ketol-acid reductoisomerase: ilvC.
  Alternative to steps 2-3: (S)-2-Acetolactate => (R)-2,3-Dihydroxy-3-methylbutanoate. (R)-2,3-Dihydroxy-3-methylbutanoate + NADP+ <=> (S)-2-Acetolactate + NADPH + H+ (R04439, EC 1.1.1.86). Catalysed by ketol-acid reductoisomerase: ilvC.
(4) (R)-2,3-Dihydroxy-3-methylbutanoate => 3-Methyl-2-oxobutanoic acid. (R)-2,3-Dihydroxy-3-methylbutanoate <=> 3-Methyl-2-oxobutanoic acid + H2O (R04441, EC 4.2.1.9). Catalysed by dihydroxy-acid dehydratase: ilvD (O9K67_23785).
(5) 3-Methyl-2-oxobutanoic acid <=> L-Valine. L-Valine + 2-Oxoglutarate <=> 3-Methyl-2-oxobutanoic acid + L-Glutamate (R01214, EC 2.6.1.42). Catalysed by branched-chain amino acid aminotransferase: ilvE (O9K67_23790).
(6) New starting compound: 2-Oxobutanoate => (S)-2-Aceto-2-hydroxybutanoate. Pyruvate + 2-Oxobutanoate <=> (S)-2-Aceto-2-hydroxybutanoate + CO2 (R08648, EC 2.2.1.6). Catalysed by acetolactate synthase I/II/III large subunit: ilvB, alsS, ilvI, ilvG; acetolactate synthase I/III small subunit: ilvN; acetolactate synthase II small subunit: ilvM.
(7) (S)-2-Aceto-2-hydroxybutanoate <=> (R)-3-Hydroxy-3-methyl-2-oxopentanoate (R05069, EC 1.1.1.86). Catalysed by ketol-acid reductoisomerase: ilvC.
(8) (R)-3-Hydroxy-3-methyl-2-oxopentanoate => (R)-2,3-Dihydroxy-3-methylpentanoate. (R)-2,3-Dihydroxy-3-methylpentanoate + NADP+ <=> (R)-3-Hydroxy-3-methyl-2-oxopentanoate + NADPH + H+ (R05068, EC 1.1.1.86). Catalysed by ketol-acid reductoisomerase: ilvC.
(9) (R)-2,3-Dihydroxy-3-methylpentanoate => (S)-3-Methyl-2-oxopentanoic acid. (R)-2,3-Dihydroxy-3-methylpentanoate <=> (S)-3-Methyl-2-oxopentanoic acid + H2O (R05070, EC 4.2.1.9). Catalysed by dihydroxy-acid dehydratase: ilvD.
(10) (S)-3-Methyl-2-oxopentanoic acid <=> L-Isoleucine. L-Isoleucine + 2-Oxoglutarate <=> (S)-3-Methyl-2-oxopentanoic acid + L-Glutamate (R02199, EC 2.6.1.42). Catalysed by branched-chain amino acid aminotransferase: ilvE.

Reaction sequence 2 (genes listed for only part of it)
(1) L-Aspartate => 4-Phospho-L-aspartate. ATP + L-Aspartate <=> ADP + 4-Phospho-L-aspartate (R00480, EC 2.7.2.4). Catalysed by aspartate kinase: lysC (O9K67_12870), lysC (O9K67_23100); bifunctional aspartokinase / homoserine dehydrogenase 1: thrA (O9K67_21010).
(2) 4-Phospho-L-aspartate => L-Aspartate 4-semialdehyde. L-Aspartate 4-semialdehyde + Orthophosphate + NADP+ <=> 4-Phospho-L-aspartate + NADPH + H+ (R02291, EC 1.2.1.11). Catalysed by aspartate-semialdehyde dehydrogenase: asd (O9K67_01850).
(3) L-Aspartate 4-semialdehyde => L-Homoserine. L-Homoserine + NAD+ <=> L-Aspartate 4-semialdehyde + NADH + H+ (R01773, EC 1.1.1.3). Catalysed by bifunctional aspartokinase / homoserine dehydrogenase 1: thrA. Alternatively: L-Homoserine + NADP+ <=> L-Aspartate 4-semialdehyde + NADPH + H+ (R01775, EC 1.1.1.3). Catalysed by bifunctional aspartokinase / homoserine dehydrogenase 1: thrA.
(4) L-Homoserine => O-Succinyl-L-homoserine. Succinyl-CoA + L-Homoserine <=> CoA + O-Succinyl-L-homoserine (R01777, EC 2.3.1.46). Catalysed by homoserine O-acetyltransferase/O-succinyltransferase: O9K67_18225; homoserine O-succinyltransferase/O-acetyltransferase: metA (O9K67_23185).
(5) O-Succinyl-L-homoserine => L-Cystathionine. O-Succinyl-L-homoserine + L-Cysteine <=> L-Cystathionine + Succinate (R03260, EC 2.5.1.48). Catalysed by cystathionine gamma-synthase: metB (O9K67_23945).
(6) From the product of step 3: L-Homoserine => O-Phospho-L-homoserine. ATP + L-Homoserine <=> ADP + O-Phospho-L-homoserine (R01771, EC 2.7.1.39). Catalysed by homoserine kinase: thrB (O9K67_21005).
(7) O-Phospho-L-homoserine => L-Cystathionine. Reaction R13363.
(8) L-Cystathionine => L-Homocysteine. L-Cystathionine + H2O <=> L-Homocysteine + Ammonia + Pyruvate (R01286, EC 4.4.1.13). Catalysed by cysteine-S-conjugate beta-lyase: metC (O9K67_03650).
(9) L-Homocysteine => L-Methionine. 5-Methyltetrahydrofolate + L-Homocysteine <=> Tetrahydrofolate + L-Methionine (R00946, EC 2.1.1.13). Catalysed by 5-methyltetrahydrofolate--homocysteine methyltransferase: metH (O9K67_23155). Alternatively: 5-Methyltetrahydropteroyltri-L-glutamate + L-Homocysteine <=> Tetrahydropteroyltri-L-glutamate + L-Methionine (R04405, EC 2.1.1.14). Catalysed by 5-methyltetrahydropteroyltriglutamate--homocysteine methyltransferase: metE (O9K67_23535).

Reaction sequence 3
(1) 5-Phospho-alpha-D-ribose 1-diphosphate => 1-(5-Phospho-D-ribosyl)-ATP. 1-(5-Phospho-D-ribosyl)-ATP + Diphosphate <=> ATP + 5-Phospho-alpha-D-ribose 1-diphosphate (R01071, EC 2.4.2.17). Catalysed by ATP phosphoribosyltransferase: hisG (O9K67_08770).
(2) 1-(5-Phospho-D-ribosyl)-ATP => Phosphoribosyl-AMP. 1-(5-Phospho-D-ribosyl)-ATP + H2O <=> Phosphoribosyl-AMP + Diphosphate (R04035, EC 3.6.1.31). Catalysed by phosphoribosyl-AMP cyclohydrolase / phosphoribosyl-ATP pyrophosphohydrolase: hisIE (O9K67_08735).
(3) Phosphoribosyl-AMP => 5-(5-Phospho-D-ribosylaminoformimino)-1-(5-phosphoribosyl)-imidazole-4-carboxamide. Phosphoribosyl-AMP + H2O <=> 5-(5-Phospho-D-ribosylaminoformimino)-1-(5-phosphoribosyl)-imidazole-4-carboxamide (R04037, EC 3.5.4.19). Catalysed by phosphoribosyl-AMP cyclohydrolase / phosphoribosyl-ATP pyrophosphohydrolase: hisIE.
(4) 5-(5-Phospho-D-ribosylaminoformimino)-1-(5-phosphoribosyl)-imidazole-4-carboxamide <=> N-(5'-Phospho-D-1'-ribulosylformimino)-5-amino-1-(5''-phospho-D-ribosyl)-4-imidazolecarboxamide (R04640, EC 5.3.1.16). Catalysed by phosphoribosylformimino-5-aminoimidazole carboxamide ribotide isomerase: hisA (O9K67_08745).
(5) N-(5'-Phospho-D-1'-ribulosylformimino)-5-amino-1-(5''-phospho-D-ribosyl)-4-imidazolecarboxamide => D-erythro-1-(Imidazol-4-yl)glycerol 3-phosphate. N-(5'-Phospho-D-1'-ribulosylformimino)-5-amino-1-(5''-phospho-D-ribosyl)-4-imidazolecarboxamide + L-Glutamine <=> D-erythro-1-(Imidazol-4-yl)glycerol 3-phosphate + 1-(5'-Phosphoribosyl)-5-amino-4-imidazolecarboxamide + L-Glutamate (R04558, EC 4.3.2.10). Catalysed by imidazole glycerol-phosphate synthase subunit HisF: hisF (O9K67_08740); imidazole glycerol-phosphate synthase subunit HisH: hisH (O9K67_08750).
(6) D-erythro-1-(Imidazol-4-yl)glycerol 3-phosphate => 3-(Imidazol-4-yl)-2-oxopropyl phosphate. D-erythro-1-(Imidazol-4-yl)glycerol 3-phosphate <=> 3-(Imidazol-4-yl)-2-oxopropyl phosphate + H2O (R03457, EC 4.2.1.19). Catalysed by imidazoleglycerol-phosphate dehydratase / histidinol-phosphatase: hisB (O9K67_08755).
(7) 3-(Imidazol-4-yl)-2-oxopropyl phosphate => L-Histidinol phosphate. L-Histidinol phosphate + 2-Oxoglutarate <=> 3-(Imidazol-4-yl)-2-oxopropyl phosphate + L-Glutamate (R03243, EC 2.6.1.9). Catalysed by histidinol-phosphate aminotransferase: hisC (O9K67_08760).
(8) L-Histidinol phosphate => L-Histidinol. L-Histidinol phosphate + H2O <=> L-Histidinol + Orthophosphate (R03013, EC 3.1.3.15). Catalysed by imidazoleglycerol-phosphate dehydratase / histidinol-phosphatase: hisB.
(9) L-Histidinol => L-Histidinal. L-Histidinol + NAD+ <=> L-Histidinal + NADH + H+ (R03012, EC 1.1.1.23). Catalysed by histidinol dehydrogenase: hisD (O9K67_08765).
(10) L-Histidinal => L-Histidine. L-Histidinal + H2O + NAD+ <=> L-Histidine + NADH + H+ (R01163, EC 1.1.1.23). Catalysed by histidinol dehydrogenase: hisD.

Reaction sequence 4 (genes listed for only part of it)
(1) L-Aspartate => 4-Phospho-L-aspartate. Reaction R00480 (lysC, thrA), as in step 1 of reaction sequence 2.
(2) 4-Phospho-L-aspartate => L-Aspartate 4-semialdehyde. Reaction R02291 (asd), as in step 2 of reaction sequence 2.
(3) L-Aspartate 4-semialdehyde => (2S,4S)-4-Hydroxy-2,3,4,5-tetrahydrodipicolinate. Reaction R10147.
(4) (2S,4S)-4-Hydroxy-2,3,4,5-tetrahydrodipicolinate => 2,3,4,5-Tetrahydrodipicolinate. 2,3,4,5-Tetrahydrodipicolinate + NAD+ + H2O <=> (2S,4S)-4-Hydroxy-2,3,4,5-tetrahydrodipicolinate + NADH + H+ (R04198, EC 1.17.1.8). Catalysed by 4-hydroxy-tetrahydrodipicolinate reductase: dapB (O9K67_20895). Alternatively: 2,3,4,5-Tetrahydrodipicolinate + NADP+ + H2O <=> (2S,4S)-4-Hydroxy-2,3,4,5-tetrahydrodipicolinate + NADPH + H+ (R04199, EC 1.17.1.8). Catalysed by 4-hydroxy-tetrahydrodipicolinate reductase: dapB.
(5) 2,3,4,5-Tetrahydrodipicolinate => N-Succinyl-2-L-amino-6-oxoheptanedioate. Succinyl-CoA + 2,3,4,5-Tetrahydrodipicolinate + H2O <=> CoA + N-Succinyl-2-L-amino-6-oxoheptanedioate (R04365, EC 2.3.1.117). Catalysed by 2,3,4,5-tetrahydropyridine-2,6-dicarboxylate N-succinyltransferase: dapD (O9K67_20345).
(6) N-Succinyl-2-L-amino-6-oxoheptanedioate => N-Succinyl-LL-2,6-diaminoheptanedioate. Reaction R04475.
(7) N-Succinyl-LL-2,6-diaminoheptanedioate => LL-2,6-Diaminoheptanedioate. N-Succinyl-LL-2,6-diaminoheptanedioate + H2O <=> Succinate + LL-2,6-Diaminoheptanedioate (R02734, EC 3.5.1.18). Catalysed by succinyl-diaminopimelate desuccinylase: dapE (O9K67_06915).
(8) LL-2,6-Diaminoheptanedioate <=> meso-2,6-Diaminoheptanedioate (R02735, EC 5.1.1.7). Catalysed by diaminopimelate epimerase: dapF (O9K67_23625).
(9) meso-2,6-Diaminoheptanedioate => L-Lysine. meso-2,6-Diaminoheptanedioate <=> L-Lysine + CO2 (R00451, EC 4.1.1.20). Catalysed by diaminopimelate decarboxylase: lysA (O9K67_04540).

Reaction sequence 5
(1) Phosphoenolpyruvate + D-Erythrose 4-phosphate => 2-Dehydro-3-deoxy-D-arabino-heptonate 7-phosphate. Phosphoenolpyruvate + D-Erythrose 4-phosphate + H2O <=> 2-Dehydro-3-deoxy-D-arabino-heptonate 7-phosphate + Orthophosphate (R01826, EC 2.5.1.54). Catalysed by 3-deoxy-7-phosphoheptulonate synthase: aroF (O9K67_06260), aroH (O9K67_14365), aroG (O9K67_17075).
(2) 2-Dehydro-3-deoxy-D-arabino-heptonate 7-phosphate => 3-Dehydroquinate. 2-Dehydro-3-deoxy-D-arabino-heptonate 7-phosphate <=> 3-Dehydroquinate + Orthophosphate (R03083, EC 4.2.3.4). Catalysed by 3-dehydroquinate synthase: aroB (O9K67_02040).
(3) 3-Dehydroquinate => 3-Dehydroshikimate. 3-Dehydroquinate <=> 3-Dehydroshikimate + H2O (R03084, EC 4.2.1.10). Catalysed by 3-dehydroquinate dehydratase I: aroD (O9K67_09370); 3-dehydroquinate dehydratase II: aroQ (O9K67_02630).
(4) 3-Dehydroshikimate => Shikimate. Shikimate + NADP+ <=> 3-Dehydroshikimate + NADPH + H+ (R02413, EC 1.1.1.25). Catalysed by shikimate dehydrogenase: aroE (O9K67_02515).
(5) Shikimate => Shikimate 3-phosphate. ATP + Shikimate <=> ADP + Shikimate 3-phosphate (R02412, EC 2.7.1.71). Catalysed by shikimate kinase: aroK (O9K67_02035), aroL (O9K67_19480).
(6) Shikimate 3-phosphate => 5-O-(1-Carboxyvinyl)-3-phosphoshikimate. Phosphoenolpyruvate + Shikimate 3-phosphate <=> Orthophosphate + 5-O-(1-Carboxyvinyl)-3-phosphoshikimate (R03460, EC 2.5.1.19). Catalysed by 3-phosphoshikimate 1-carboxyvinyltransferase: aroA (O9K67_16135).
(7) 5-O-(1-Carboxyvinyl)-3-phosphoshikimate => Chorismate. 5-O-(1-Carboxyvinyl)-3-phosphoshikimate <=> Chorismate + Orthophosphate (R01714, EC 4.2.3.5). Catalysed by chorismate synthase: aroC (O9K67_07520).

Reaction sequence 6
(1) Chorismate => Anthranilate. Chorismate + Ammonia <=> Anthranilate + Pyruvate + H2O (R00985, EC 4.1.3.27). Catalysed by anthranilate synthase/phosphoribosyltransferase: trpD (O9K67_11575). Alternatively: Chorismate + L-Glutamine <=> Anthranilate + Pyruvate + L-Glutamate (R00986, EC 4.1.3.27). Catalysed by anthranilate synthase/phosphoribosyltransferase: trpD.
(2) Anthranilate => N-(5-Phospho-D-ribosyl)anthranilate. N-(5-Phospho-D-ribosyl)anthranilate + Diphosphate <=> Anthranilate + 5-Phospho-alpha-D-ribose 1-diphosphate (R01073, EC 2.4.2.18). Catalysed by anthranilate synthase/phosphoribosyltransferase: trpD.
(3) N-(5-Phospho-D-ribosyl)anthranilate <=> 1-(2-Carboxyphenylamino)-1-deoxy-D-ribulose 5-phosphate (R03509, EC 5.3.1.24). Catalysed by indole-3-glycerol phosphate synthase / phosphoribosylanthranilate isomerase: trpCF (O9K67_11570).
(4) 1-(2-Carboxyphenylamino)-1-deoxy-D-ribulose 5-phosphate => Indoleglycerol phosphate. 1-(2-Carboxyphenylamino)-1-deoxy-D-ribulose 5-phosphate <=> Indoleglycerol phosphate + CO2 + H2O (R03508, EC 4.1.1.48). Catalysed by indole-3-glycerol phosphate synthase / phosphoribosylanthranilate isomerase: trpCF.
(5) Indoleglycerol phosphate => L-Tryptophan. L-Serine + Indoleglycerol phosphate <=> L-Tryptophan + D-Glyceraldehyde 3-phosphate + H2O (R02722, EC 4.2.1.20). Catalysed by tryptophan synthase alpha chain: trpA (O9K67_11560); tryptophan synthase beta chain: trpB (O9K67_11565).

Reaction sequence 7
(1) Glycerone phosphate <=> D-Glyceraldehyde 3-phosphate. D-Glyceraldehyde 3-phosphate <=> Glycerone phosphate (R01015, EC 5.3.1.1). Catalysed by triosephosphate isomerase (TIM): tpiA (O9K67_24030).
(2) D-Glyceraldehyde 3-phosphate <=> 3-Phospho-D-glyceroyl phosphate. D-Glyceraldehyde 3-phosphate + Orthophosphate + NAD+ <=> 3-Phospho-D-glyceroyl phosphate + NADH + H+ (R01061, EC 1.2.1.12). Catalysed by glyceraldehyde 3-phosphate dehydrogenase (phosphorylating): gap (O9K67_10985), gap (O9K67_11940), gapA (O9K67_14635).
(3) 3-Phospho-D-glyceroyl phosphate <=> 3-Phospho-D-glycerate. ATP + 3-Phospho-D-glycerate <=> ADP + 3-Phospho-D-glyceroyl phosphate (R01512, EC 2.7.2.3). Catalysed by phosphoglycerate kinase: pgk (O9K67_04080).
(4) 3-Phospho-D-glycerate <=> 2-Phospho-D-glycerate. 2-Phospho-D-glycerate <=> 3-Phospho-D-glycerate (R01518, EC 5.4.2.11, 5.4.2.12). Catalysed by 2,3-bisphosphoglycerate-dependent phosphoglycerate mutase: gpmA (O9K67_17070); 2,3-bisphosphoglycerate-independent phosphoglycerate mutase: gpmM (O9K67_00685); 2,3-bisphosphoglycerate-dependent phosphoglycerate mutase: gpmB (O9K67_21060).
(5) 2-Phospho-D-glycerate <=> Phosphoenolpyruvate. 2-Phospho-D-glycerate <=> Phosphoenolpyruvate + H2O (R00658, EC 4.2.1.11). Catalysed by enolase 1/2/3: eno (O9K67_19960).
(6) Phosphoenolpyruvate => Pyruvate. ATP + Pyruvate <=> ADP + Phosphoenolpyruvate (R00200, EC 2.7.1.40). Catalysed by pyruvate kinase: pyk (O9K67_10365), pykF (O9K67_13955).

Reaction sequence 8
(1) D-Fructose 6-phosphate + D-Glyceraldehyde 3-phosphate <=> D-Erythrose 4-phosphate + D-Xylulose 5-phosphate (R01067, EC 2.2.1.1). Catalysed by transketolase: O9K67_07725.
(2) D-Erythrose 4-phosphate + D-Fructose 6-phosphate <=> Sedoheptulose 7-phosphate + D-Glyceraldehyde 3-phosphate. Sedoheptulose 7-phosphate + D-Glyceraldehyde 3-phosphate <=> D-Erythrose 4-phosphate + D-Fructose 6-phosphate (R08575, EC 2.2.1.2). Catalysed by transaldolase: tal (O9K67_06970), tal (O9K67_20980).
(3) Sedoheptulose 7-phosphate + D-Glyceraldehyde 3-phosphate <=> D-Ribose 5-phosphate + D-Xylulose 5-phosphate (R01641, EC 2.2.1.1). Catalysed by transketolase: O9K67_07725.
(4) D-Xylulose 5-phosphate <=> D-Ribulose 5-phosphate. D-Ribulose 5-phosphate <=> D-Xylulose 5-phosphate (R01529, EC 5.1.3.1). Catalysed by ribulose-phosphate 3-epimerase: rpe (O9K67_02055).
(5) D-Ribulose 5-phosphate <=> D-Ribose 5-phosphate. D-Ribose 5-phosphate <=> D-Ribulose 5-phosphate (R01056, EC 5.3.1.6). Catalysed by ribose 5-phosphate isomerase A: rpiA (O9K67_04110).

Reaction sequence 9
(1) 3-Phospho-D-glycerate <=> 3-Phosphonooxypyruvate. 3-Phospho-D-glycerate + NAD+ <=> 3-Phosphonooxypyruvate + NADH + H+ (R01513, EC 1.1.1.95). Catalysed by D-3-phosphoglycerate dehydrogenase / 2-oxoglutarate reductase: serA (O9K67_04115).
(2) 3-Phosphonooxypyruvate <=> O-Phospho-L-serine. O-Phospho-L-serine + 2-Oxoglutarate <=> 3-Phosphonooxypyruvate + L-Glutamate (R04173, EC 2.6.1.52). Catalysed by phosphoserine aminotransferase: serC (O9K67_16140).
(3) O-Phospho-L-serine => L-Serine. O-Phospho-L-serine + H2O <=> L-Serine + Orthophosphate (R00582, EC 3.1.3.3). Catalysed by phosphoserine phosphatase: serB (O9K67_21095).

Reaction sequence 10
(1) Chorismate <=> Prephenate (R01715, EC 5.4.99.5). Catalysed by chorismate mutase: O9K67_09445; chorismate mutase / prephenate dehydratase: pheA (O9K67_06275); chorismate mutase / prephenate dehydrogenase: tyrA (O9K67_06265).
(2) Prephenate => Phenylpyruvate. Prephenate <=> Phenylpyruvate + H2O + CO2 (R01373, EC 4.2.1.51). Catalysed by chorismate mutase / prephenate dehydratase: pheA.
(3) Phenylpyruvate => L-Phenylalanine. L-Phenylalanine + 2-Oxoglutarate <=> Phenylpyruvate + L-Glutamate (R00694, EC 2.6.1.1, 2.6.1.57, 2.6.1.9). Catalysed by aspartate aminotransferase: O9K67_16035; histidinol-phosphate aminotransferase: hisC; aromatic-amino-acid transaminase: tyrB (O9K67_22940).

Reaction sequence 11
(1) Chorismate => Prephenate. Reaction R01715 (O9K67_09445, pheA, tyrA), as in step 1 of reaction sequence 10.
(2) Prephenate => 3-(4-Hydroxyphenyl)pyruvate. Prephenate + NAD+ <=> 3-(4-Hydroxyphenyl)pyruvate + CO2 + NADH + H+ (R01728, EC 1.3.1.12). Catalysed by chorismate mutase / prephenate dehydrogenase: tyrA.
(3) 3-(4-Hydroxyphenyl)pyruvate => L-Tyrosine. L-Tyrosine + 2-Oxoglutarate <=> 3-(4-Hydroxyphenyl)pyruvate + L-Glutamate (R00734, EC 2.6.1.1, 2.6.1.57, 2.6.1.9). Catalysed by aspartate aminotransferase: O9K67_16035; histidinol-phosphate aminotransferase: hisC; aromatic-amino-acid transaminase: tyrB.

Reaction sequence 12 (genes listed for only part of it)
(1) L-Glutamate => N-Acetyl-L-glutamate. Acetyl-CoA + L-Glutamate <=> CoA + N-Acetyl-L-glutamate (R00259, EC 2.3.1.1). Catalysed by amino-acid N-acetyltransferase: argA (O9K67_04670).
(2) N-Acetyl-L-glutamate => N-Acetyl-L-glutamate 5-phosphate. Reaction R02649.
(3) N-Acetyl-L-glutamate 5-phosphate => N-Acetyl-L-glutamate 5-semialdehyde. N-Acetyl-L-glutamate 5-semialdehyde + Orthophosphate + NADP+ <=> N-Acetyl-L-glutamate 5-phosphate + NADPH + H+ (R03443, EC 1.2.1.38). Catalysed by N-acetyl-gamma-glutamyl-phosphate reductase: argC (O9K67_18060), argC (O9K67_23905).
(4) N-Acetyl-L-glutamate 5-semialdehyde => N-Acetylornithine. Reaction R02283.
(5) N-Acetylornithine => L-Ornithine. N-Acetylornithine + H2O <=> Acetate + L-Ornithine (R00669, EC 3.5.1.16). Catalysed by acetylornithine deacetylase: argE (O9K67_23910).

Reaction sequence 13
(1) L-Glutamate => L-Glutamyl 5-phosphate. ATP + L-Glutamate <=> ADP + L-Glutamyl 5-phosphate (R00239, EC 2.7.2.11). Catalysed by glutamate 5-kinase: proB (O9K67_19770).
(2) L-Glutamyl 5-phosphate => L-Glutamate 5-semialdehyde. L-Glutamate 5-semialdehyde + Orthophosphate + NADP+ <=> L-Glutamyl 5-phosphate + NADPH + H+ (R03313, EC 1.2.1.41). Catalysed by glutamate-5-semialdehyde dehydrogenase: proA (O9K67_19765).
(3) L-Glutamate 5-semialdehyde => (S)-1-Pyrroline-5-carboxylate. L-Glutamate 5-semialdehyde <=> (S)-1-Pyrroline-5-carboxylate + H2O (R03314). Non-enzymatic.
(4) (S)-1-Pyrroline-5-carboxylate => L-Proline. L-Proline + NADP+ <=> (S)-1-Pyrroline-5-carboxylate + NADPH + H+ (R01251, EC 1.5.1.2). Catalysed by pyrroline-5-carboxylate reductase: proC (O9K67_19490).

Reaction sequence 14
(1) Carbamoyl phosphate + L-Ornithine => L-Citrulline. Carbamoyl phosphate + L-Ornithine <=> Orthophosphate + L-Citrulline (R01398, EC 2.1.3.3). Catalysed by ornithine carbamoyltransferase: argF (O9K67_21880), argF (O9K67_21900).
(2) L-Citrulline + L-Aspartate => N-(L-Arginino)succinate. ATP + L-Citrulline + L-Aspartate <=> AMP + Diphosphate + N-(L-Arginino)succinate (R01954, EC 6.3.4.5). Catalysed by argininosuccinate synthase: argG (O9K67_02975).
(3) N-(L-Arginino)succinate => L-Arginine + Fumarate. N-(L-Arginino)succinate <=> Fumarate + L-Arginine (R01086, EC 4.3.2.1). Catalysed by argininosuccinate lyase: argH (O9K67_23895).

Reaction sequence 15
(1) L-Serine => O-Acetyl-L-serine. L-Serine + Acetyl-CoA <=> O-Acetyl-L-serine + CoA (R00586, EC 2.3.1.30). Catalysed by serine O-acetyltransferase: cysE (O9K67_00710).
(2) O-Acetyl-L-serine + Hydrogen sulfide => L-Cysteine. O-Acetyl-L-serine + Hydrogen sulfide <=> L-Cysteine + Acetate (R00897, EC 2.5.1.47). Catalysed by cysteine synthase: cysK (O9K67_07055).

Reaction sequence 16 (genes listed for only part of it)
(1) Oxaloacetate + Acetyl-CoA => Citrate. Reaction R00351.
(2) Citrate => Isocitrate. Citrate <=> cis-Aconitate + H2O (R01325, EC 4.2.1.3). Catalysed by aconitate hydratase 2 / 2-methylisocitrate dehydratase: acnB (O9K67_20530); aconitate hydratase A / 2-methylisocitrate dehydratase: acnA (O9K67_11645). Then: Isocitrate <=> cis-Aconitate + H2O (R01900, EC 4.2.1.3). Catalysed by aconitate hydratase 2 / 2-methylisocitrate dehydratase: acnB; aconitate hydratase A / 2-methylisocitrate dehydratase: acnA. Alternatively: Citrate <=> Isocitrate (R01324, EC 4.2.1.3). Catalysed by aconitate hydratase 2 / 2-methylisocitrate dehydratase: acnB; aconitate hydratase A / 2-methylisocitrate dehydratase: acnA.
(3) Isocitrate => 2-Oxoglutarate. Isocitrate + NADP+ <=> Oxalosuccinate + NADPH + H+ (R01899, EC 1.1.1.42). Catalysed by isocitrate dehydrogenase: icd (O9K67_14865). Then: Oxalosuccinate <=> 2-Oxoglutarate + CO2 (R00268, EC 1.1.1.42). Catalysed by isocitrate dehydrogenase: icd. Alternatively: Isocitrate + NADP+ <=> 2-Oxoglutarate + CO2 + NADPH + H+ (R00267, EC 1.1.1.42). Catalysed by isocitrate dehydrogenase: icd.

Reaction sequence 17 (genes listed for only part of it)
(1) L-Methionine => S-Adenosyl-L-methionine. Orthophosphate + Diphosphate + S-Adenosyl-L-methionine <=> ATP + L-Methionine + H2O (R00177, EC 2.5.1.6). Catalysed by S-adenosylmethionine synthetase: metK (O9K67_04045).
(2) S-Adenosyl-L-methionine => S-Adenosyl-L-homocysteine. Reaction R10404.
(3) S-Adenosyl-L-homocysteine => S-Ribosyl-L-homocysteine. S-Adenosyl-L-homocysteine + H2O <=> S-Ribosyl-L-homocysteine + Adenine (R00194, EC 3.2.2.9). Catalysed by adenosylhomocysteine nucleosidase: mtnN (O9K67_20370).
(4) S-Ribosyl-L-homocysteine => L-Homocysteine. S-Ribosyl-L-homocysteine <=> (S)-4,5-Dihydroxypentane-2,3-dione + L-Homocysteine (R01291, EC 4.4.1.21). Catalysed by S-ribosylhomocysteine lyase: luxS (O9K67_05405).
(5) L-Homocysteine => L-Cystathionine. Reaction R10305.
(6) L-Cystathionine => L-Cysteine. L-Cystathionine + H2O <=> L-Cysteine + Ammonia + 2-Oxobutanoate (R01001, EC 4.4.1.1). Catalysed by cystathionine gamma-lyase: O9K67_04435.

Reaction sequence 18 (genes listed for only part of it)
(1) Pyruvate => (R)-2-Methylmalate. Reaction R07399.
(2) (R)-2-Methylmalate => 2-Methylmaleate. (R)-2-Methylmalate <=> 2-Methylmaleate + H2O (R03896, EC 4.2.1.35). Catalysed by 3-isopropylmalate/(R)-2-methylmalate dehydratase large subunit: leuC (O9K67_20750); 3-isopropylmalate/(R)-2-methylmalate dehydratase small subunit: leuD (O9K67_20755).
(3) 2-Methylmaleate => D-erythro-3-Methylmalate. 2-Methylmaleate + H2O <=> D-erythro-3-Methylmalate (R03898, EC 4.2.1.35). Catalysed by 3-isopropylmalate/(R)-2-methylmalate dehydratase large subunit: leuC; 3-isopropylmalate/(R)-2-methylmalate dehydratase small subunit: leuD.
(4) D-erythro-3-Methylmalate => 2-Oxobutanoate. 2-Oxobutanoate + CO2 + NADH + H+ <=> D-erythro-3-Methylmalate + NAD+ (R00994, EC 1.1.1.85). Catalysed by 3-isopropylmalate dehydrogenase: leuB (O9K67_20745).

Reaction sequence 19 (genes listed for only part of it)
(1) D-Ribulose 5-phosphate + Formaldehyde <=> D-arabino-Hex-3-ulose 6-phosphate. Reaction R05338.
(2) D-arabino-Hex-3-ulose 6-phosphate <=> D-Fructose 6-phosphate. Reaction R05339.
(3) D-Fructose 6-phosphate <=> D-Fructose 1,6-bisphosphate. ATP + D-Fructose 6-phosphate <=> ADP + D-Fructose 1,6-bisphosphate (R00756, EC 2.7.1.11). Catalysed by 6-phosphofructokinase 1: pfkA (O9K67_24050); 6-phosphofructokinase 2: pfkB (O9K67_14465).
(4) D-Fructose 1,6-bisphosphate <=> D-Glyceraldehyde 3-phosphate. D-Fructose 1,6-bisphosphate <=> Glycerone phosphate + D-Glyceraldehyde 3-phosphate (R01068, EC 4.1.2.13). Catalysed by fructose-bisphosphate aldolase, class II: fbaA (O9K67_04085), O9K67_22670; fructose-bisphosphate aldolase, class I: fbaB (O9K67_08430).

Further reactions
  N-Acetyl-L-citrulline => L-Citrulline. N-Acetyl-L-citrulline + H2O <=> Acetate + L-Citrulline (R09107, EC 3.5.1.16). Catalysed by acetylornithine deacetylase: argE.
  L-Threonine => 2-Oxobutanoate. L-Threonine <=> 2-Oxobutanoate + Ammonia (R00996, EC 4.3.1.19). Catalysed by threonine dehydratase: ilvA (O9K67_23780).
  O-Phospho-L-homoserine => L-Threonine. O-Phospho-L-homoserine + H2O <=> L-Threonine + Orthophosphate (R01466, EC 4.2.3.1). Catalysed by threonine synthase: thrC (O9K67_21000).
  Prephenate => L-Arogenate. Oxaloacetate + L-Arogenate <=> L-Aspartate + Prephenate (R01731, EC 2.6.1.57). Catalysed by aromatic-amino-acid transaminase: tyrB.
  L-Arogenate => L-Phenylalanine. L-Arogenate <=> L-Phenylalanine + H2O + CO2 (R00691, EC 4.2.1.51). Catalysed by chorismate mutase / prephenate dehydratase: pheA.
  D-Ribose 5-phosphate => 5-Phospho-alpha-D-ribose 1-diphosphate. ATP + D-Ribose 5-phosphate <=> AMP + 5-Phospho-alpha-D-ribose 1-diphosphate (R01049, EC 2.7.6.1). Catalysed by ribose-phosphate pyrophosphokinase: prs (O9K67_02165), prs (O9K67_11260).
  3-Methyl-2-oxobutanoic acid => alpha-Isopropylmalate. alpha-Isopropylmalate + CoA <=> Acetyl-CoA + 3-Methyl-2-oxobutanoic acid + H2O (R01213, EC 2.3.3.13). Catalysed by 2-isopropylmalate synthase: leuA (O9K67_17685), leuA (O9K67_20740).
  alpha-Isopropylmalate => (2R,3S)-3-Isopropylmalate. (2R,3S)-3-Isopropylmalate <=> alpha-Isopropylmalate (R10170, EC 4.2.1.33). Catalysed by 3-isopropylmalate/(R)-2-methylmalate dehydratase large subunit: leuC; 3-isopropylmalate/(R)-2-methylmalate dehydratase small subunit: leuD.
  (2R,3S)-3-Isopropylmalate => 4-Methyl-2-oxopentanoate. (2R,3S)-3-Isopropylmalate + NAD+ <=> 4-Methyl-2-oxopentanoate + CO2 + NADH + H+ (R10052, EC 1.1.1.85). Catalysed by 3-isopropylmalate dehydrogenase: leuB.
  L-Aspartate <=> Oxaloacetate. L-Aspartate + 2-Oxoglutarate <=> Oxaloacetate + L-Glutamate (R00355, EC 2.6.1.1). Catalysed by aspartate aminotransferase: O9K67_16035.
  L-Aspartate => L-Asparagine. ATP + L-Aspartate + Ammonia <=> AMP + Diphosphate + L-Asparagine (R00483, EC 6.3.1.1). Catalysed by aspartate--ammonia ligase: asnA (O9K67_24420).
  L-Aspartate => L-Asparagine. ATP + L-Aspartate + L-Glutamine + H2O <=> AMP + Diphosphate + L-Asparagine + L-Glutamate (R00578, EC 6.3.5.4). Catalysed by asparagine synthase (glutamine-hydrolysing): asnB (O9K67_17375).
  L-Glutamate => L-Glutamine. ATP + L-Glutamate + Ammonia <=> ADP + Orthophosphate + L-Glutamine (R00253, EC 6.3.1.2). Catalysed by glutamine synthetase: glnA (O9K67_24275).
  L-Glutamine => L-Glutamate. 2 L-Glutamate + NADP+ <=> L-Glutamine + 2-Oxoglutarate + NADPH + H+ (R00114, EC 1.4.1.13). Catalysed by glutamate synthase (NADPH) large chain: gltB (O9K67_02780); glutamate synthase (NADPH) small chain: O9K67_02775.
  L-Threonine <=> Glycine. L-Threonine <=> Glycine + Acetaldehyde (R00751, EC 4.1.2.48). Catalysed by threonine aldolase: ltaE (O9K67_16310).
  Glycine <=> L-Serine. 5,10-Methylenetetrahydrofolate + Glycine + H2O <=> Tetrahydrofolate + L-Serine (R00945, EC 2.1.2.1). Catalysed by glycine hydroxymethyltransferase: glyA (O9K67_06510).
  L-Serine => Pyruvate. L-Serine <=> Pyruvate + Ammonia (R00220, EC 4.3.1.19). Catalysed by threonine dehydratase: ilvA.
  2-Oxoglutarate <=> L-Glutamate. L-Alanine + 2-Oxoglutarate <=> Pyruvate + L-Glutamate (R00258, EC 2.6.1.2). Catalysed by alanine-synthesizing transaminase: alaA (O9K67_07770).
  (S)-1-Pyrroline-5-carboxylate => L-Proline. L-Proline + NAD+ <=> (S)-1-Pyrroline-5-carboxylate + NADH + H+ (R01248, EC 1.5.1.2). Catalysed by pyrroline-5-carboxylate reductase: proC.
  O-Phospho-L-serine => L-Cysteine. O-Phospho-L-serine + Hydrogen sulfide <=> L-Cysteine + Orthophosphate (R07274, EC 2.5.1.47). Catalysed by cysteine synthase: cysK.
  O-Acetyl-L-serine => S-Sulfo-L-cysteine. O-Acetyl-L-serine + Thiosulfate <=> S-Sulfo-L-cysteine + Acetate (R03132, EC 2.5.1.144). Catalysed by S-sulfo-L-cysteine synthase (O-acetyl-L-serine-dependent): cysM (O9K67_07030).
  L-Histidinol => L-Histidine. L-Histidinol + 2 NAD+ + H2O <=> L-Histidine + 2 NADH + 2 H+ (R01158, EC 1.1.1.23). Catalysed by histidinol dehydrogenase: hisD.
  L-Leucine <=> 4-Methyl-2-oxopentanoate. L-Leucine + 2-Oxoglutarate <=> 4-Methyl-2-oxopentanoate + L-Glutamate (R01090, EC 2.6.1.42). Catalysed by branched-chain amino acid aminotransferase: ilvE.

Name of this pathway: Biosynthesis of amino acids - Kosakonia oryzendophytica
KEGG pathway koo01230
Class: Pathway map

Modules complete in this genome
  Valine/isoleucine biosynthesis, pyruvate => valine / 2-oxobutanoate => isoleucine (M00019)
  Serine biosynthesis, glycerate-3P => serine (M00020)
  Cysteine biosynthesis, serine => cysteine (M00021)
  Shikimate pathway, phosphoenolpyruvate + erythrose-4P => chorismate (M00022)
  Tryptophan biosynthesis, chorismate => tryptophan (M00023)
  Phenylalanine biosynthesis, chorismate => phenylpyruvate => phenylalanine (M00024)
  Tyrosine biosynthesis, chorismate => HPP => tyrosine (M00025)
  Histidine biosynthesis, PRPP => histidine (M00026)
  Ornithine biosynthesis, glutamate => ornithine (M00028)
  Citrate cycle, first carbon oxidation, oxaloacetate => 2-oxoglutarate (M00010)
  Glycolysis, core module involving three-carbon compounds (M00002)
  PRPP biosynthesis, ribose-5P => PRPP (M00005)
  Pentose phosphate pathway, non-oxidative phase, fructose-6P => ribose-5P (M00007)
  Proline biosynthesis, glutamate => proline (M00015)
  Lysine biosynthesis, succinyl-DAP pathway, aspartate => lysine (M00016)
  Methionine biosynthesis, aspartate => homoserine => methionine (M00017)
  Threonine biosynthesis, aspartate => homoserine => threonine (M00018)
  Isoleucine biosynthesis, threonine => 2-oxobutanoate => isoleucine (M00570)
  Leucine biosynthesis, 2-oxoisovalerate => 2-oxoisocaproate (M00432)
  Arginine biosynthesis, ornithine => arginine (M00844)
